Lactobacillus parabuchneri strain FAM21823 (Tjmoutinho/Lactobacillus): Valine, leucine and isoleucine degradation
Organism: Lentilactobacillus parabuchneri
5 reactions and 6 genes.
The model file names no subsystems; reactions are grouped by the subsystem or pathway that their identifiers have in BiGG, VMH, KEGG or MetaCyc, so a group may be only a fragment of its pathway.

reaction | equation | compartment | EC | gene rule | PMID
(2S,3S)-3-hydroxy-2-methylbutanoyl-CoA:NAD+ oxidoreductase | NAD + 2-methyl-3-hydroxy-butyryl-CoA ⇌ NADH + H+ + 2-Methylacetoacetyl-CoA | cytosol | 1.1.1.178, 1.1.1.35 | (152331_._17_._peg_._1009 or 152331_._17_._peg_._1120 or 152331_._17_._peg_._1929) or (152331_._17_._peg_._1009 or 152331_._17_._peg_._1120 or 152331_._17_._peg_._1929) | -
acetyl-CoA:propanoyl-CoA 2-C-acetyltransferase | Acetyl-CoA + Propionyl-CoA ⇌ CoA + 2-Methylacetoacetyl-CoA | cytosol | 2.3.1.16, 2.3.1.9 | 152331_._17_._peg_._1228 | -
L-Isoleucine:2-oxoglutarate aminotransferase | 2-Oxoglutarate + L-Isoleucine ⇌ L-Glutamate + 3MOP | cytosol | 2.6.1.42 | 152331_._17_._peg_._256 or 152331_._17_._peg_._257 | -
L-Valine:2-oxoglutarate aminotransferase | 2-Oxoglutarate + L-Valine ⇌ L-Glutamate + 3-Methyl-2-oxobutanoate | cytosol | 2.6.1.42, 2.6.1.6 | 152331_._17_._peg_._256 or 152331_._17_._peg_._257 | -
L-Leucine:2-oxoglutarate aminotransferase | 2-Oxoglutarate + L-Leucine ⇌ L-Glutamate + 4MOP | cytosol | 2.6.1.42, 2.6.1.6, 2.6.1.67 | 152331_._17_._peg_._256 or 152331_._17_._peg_._257 | -

Genes: 152331_._17_._peg_._1009, 152331_._17_._peg_._1120, 152331_._17_._peg_._1929, 152331_._17_._peg_._256, 152331_._17_._peg_._257, 152331_._17_._peg_._1228